# Fatty Acid Elongation (Saturated) (SMP0393997)

Organism: Escherichia coli O127:H6 str. E2348/69
Category: Metabolite Pathway / Metabolic

## Summary
The fatty acid elongation pathway shows an elongation cycle of an acyl-ACP chain by adding two carbons. Acetoacetyl-acp is produced from interaction of 3-oxoacyl-acp synthase 3 with malonyl-acp and Acetyl-CoA, and then Acetoacetyl-acp produce a 3-oxoacyl acp spontaneously. 3-oxoacyl acp will undergo the cycles of the elongation. The first step is converting the oxoacyl acp into a (3R) 3-hydroxyacyl(acp) through a 3-oxoacyl[acp] reductase.This second step converts the hydroxyacyl into a trans 2 enoyl acp through a protein complex conformed of a hydroxomyristoyl dehydratase and a hydroxydecanoyl dehydratase. The third step can be reached through two different reactions with a enoyl-acp reductase, involving NADPH or NADH. This leads to the production of a 2,3,4-saturated fatty acyl acp. For the final step the 2,3,4 fatty acyl acp is turned into a oxoacyl acp through a 3-oxoacyl acp synthase protein complex. The products of multiple of the elongation cycle are phospholipids, lipoproteins (saturated fatty acids), lauric and other fatty acid-containing compounds.

## References
PMID 1355089, PMID 9339543, PMID 9278503, PMID 3040739, PMID 3040734, PMID 9205837, PMID 1682920, PMID 1370469, PMID 2660106, PMID 2575489, PMID 1339356, PMID 1314802, PMID 7700236, PMID 1551888, PMID 16738553, PMID 14996818, PMID 1556094, PMID 8905232, PMID 2832401, PMID 1505031, PMID 3277952